One subsystem of gapfilled_cpd00017_c0 (C-CoMP-STC/GEM-mit1002), a genome-scale metabolic model of an organism or community that the file does not name: 9 reactions and 6 genes.
The model file names no subsystems; reactions are grouped by the subsystem or pathway that their identifiers have in BiGG, VMH, KEGG or MetaCyc, so a group may be only a fragment of its pathway.

- D-Ribulose5-phosphate -> Formate + H+ + 3-4-dihydroxy-2-butanone4-phosphate in the cytosol. D-ribulose 5-phosphate formate-lyase (L-3,4-dihydroxybutan-2-one 4-phosphate-forming) (EC 4.1.99.12), encoded by 2608.
- 4--1-D-Ribitylamino-5-aminouracil + 3-4-dihydroxy-2-butanone4-phosphate -> 2 H2O + Phosphate + H+ + 6-7-Dimethyl-8--1-D-ribityllumazine in the cytosol. 5-amino-6-(D-ribitylamino)uracil butanedionetransferase (EC 2.5.1.78), encoded by 2607.
- H+ + 2 6-7-Dimethyl-8--1-D-ribityllumazine -> Riboflavin + 4--1-D-Ribitylamino-5-aminouracil in the cytosol. 6,7-Dimethyl-8-(1-D-ribityl)lumazine:6,7-dimethyl-8-(1-D-ribityl)lumazine 2,3-butanediyltransferase (EC 2.5.1.9), encoded by 2609.
- ATP + Riboflavin -> ADP + FMN + H+ in the cytosol. ATP:riboflavin 5'-phosphotransferase (EC 2.7.1.26), encoded by 2653.
- ATP + FMN -> PPi + FAD in the cytosol. ATP:FMN adenylyltransferase (EC 2.7.7.2), encoded by 2653.
- 3 H2O + GTP -> PPi + Formate + 3 H+ + 2,5-Diamino-6-(5'-phosphoribosylamino)-4-pyrimidineone in the cytosol. GTP 7,8-8,9-dihydrolase (diphosphate-forming) (EC 3.5.4.25), encoded by 138 or 2608.
- H2O + H+ + 2,5-Diamino-6-(5'-phosphoribosylamino)-4-pyrimidineone -> NH3 + 5-Amino-6--5-phosphoribosylaminouracil in the cytosol. 2,5-Diamino-6-hydroxy-4-(5-phosphoribosylamino)-pyrimidine 2-aminohydrolase (EC 3.5.4.26), encoded by 2610.
- NADP + 5-Amino-6--5-phosphoribitylaminouracil <-> NADPH + H+ + 5-Amino-6--5-phosphoribosylaminouracil in the cytosol. 5-amino-6-(5-phosphoribitylamino)uracil:NADP+ 1'-oxidoreductase (EC 1.1.1.193), encoded by 2610.
- H2O + H+ + 2,5-diamino-6-ribitylamino-4(3H)-pyrimidinone 5'-phosphate -> NH3 + 5-Amino-6--5-phosphoribitylaminouracil in the cytosol. 2,5-diamino-6-ribitylamino-4(3H)-pyrimidinone 5'-phosphate deaminase (EC 3.5.4.-), encoded by 2610.

Subsystem: Riboflavin metabolism